One subsystem of KBase model GCF_000299335.2, a genome-scale metabolic model of Isoalcanivorax pacificus W11-5: 9 reactions and 8 genes.
The model file names no subsystems; reactions are grouped by the subsystem or pathway that their identifiers have in BiGG, VMH, KEGG or MetaCyc, so a group may be only a fragment of its pathway.

- NAD + CoA + 3-Oxo-2-methylpropanoate <-> NADH + CO2 + Propionyl-CoA in the cytosol. 2-Methyl-3-oxopropanoate:NAD+ oxidoreductase (CoA-propanoylating) (EC 1.2.1.27), encoded by S7S_RS12585. KEGG R00922.
- H2O + Oxaloacetate + Propionyl-CoA -> CoA + H+ + 2-Methylcitrate in the cytosol. propanoyl-CoA:oxaloacetate C-propanoyltransferase (thioester-hydrolysing, 1-carboxyethyl-forming) (EC 2.3.3.5, 4.1.3.31), encoded by S7S_RS09615. KEGG R00931.
- 2-Methylcitrate <-> H2O + cis-2-Methylaconitate in the cytosol. 2-Hydroxybutane-1,2,3-tricarboxylate hydro-lyase (EC 4.2.1.79), encoded by S7S_RS09600 or S7S_RS09610. KEGG R04424.
- ATP + CoA + Propionate <-> ADP + Phosphate + Propionyl-CoA in the cytosol. Propanoate:CoA ligase (ADP-forming) (EC 6.2.1.13), encoded by S7S_RS16045 and S7S_RS15520. KEGG R00920.
- Methylisocitrate <-> Pyruvate + Succinate in the cytosol. (2S,3R)-3-hydroxybutane-1,2,3-tricarboxylate pyruvate-lyase (succinate-forming) (EC 4.1.3.30), encoded by S7S_RS09620. KEGG R00409.
- Glycerone-phosphate -> Phosphate + 2-Oxopropanal in the cytosol. glycerone-phosphate phosphate-lyase (methylglyoxal-forming) (EC 4.2.3.3), encoded by S7S_RS11610. KEGG R01016.
- PPi + Propionyladenylate -> ATP + Propionate in the cytosol. ATP:propanoate adenylyltransferase (EC 6.2.1.1, 6.2.1.17), encoded by S7S_RS16045 and S7S_RS15520. KEGG R01354.
- CoA + Propionyladenylate -> AMP + H+ + Propionyl-CoA in the cytosol. Propionyladenylate:CoA propionyltransferase (EC 6.2.1.1, 6.2.1.17), encoded by S7S_RS16045 and S7S_RS15520. KEGG R00926.
- CoA + 2-Oxobutyrate -> Formate + Propionyl-CoA in the cytosol. propanoyl-CoA:formate C-propanoyltransferase (EC 2.3.1.-, 2.3.1.54), no gene assigned. KEGG R06987.

Subsystem: Propanoate metabolism